One subsystem of iSBO_1134 (pascalaldo/bigg_models_data), a genome-scale metabolic model of an organism or community that the file does not name: 14 reactions and 14 genes.
The model file names no subsystems; reactions are grouped by the subsystem or pathway that their identifiers have in BiGG, VMH, KEGG or MetaCyc, so a group may be only a fragment of its pathway.

1. S-adenosylhomocysteine nucleosidase, EC 3.2.2.9
   S-Adenosyl-L-homocysteine + H2O => Adenine + S-Ribosyl-L-homocysteine  (cytosol)
   Genes: SBO_0148

2. S-ribosylhomocysteine cleavage enzyme, EC 4.4.1.21
   S-Ribosyl-L-homocysteine => 4,5-dihydroxy-2,3-pentanedione + L-Homocysteine  (cytosol)
   Genes: SBO_2830

3. 4,5-dihydroxy-2,3-pentanedione cyclization (spontaneous)
   4,5-dihydroxy-2,3-pentanedione => (2R,4S)-2-methyl-2,4-dihydroxydihydrofuran-3-one  (cytosol)
   Genes: none (spontaneous)

4. (2R,4S)-2-methyl-2,3,3,4-tetrahydroxytetrahydrofuran synthesis (spontaneous)
   H2O + (2R,4S)-2-methyl-2,4-dihydroxydihydrofuran-3-one => (2R,4S)-2-methyl-2,3,3,4-tetrahydroxytetrahydrofuran  (cytosol)
   Genes: none (spontaneous)

5. 4 5 dihydroxy 2 3 pentanedione cyclization spontaneous
   4,5-dihydroxy-2,3-pentanedione => H2O + 4-hydroxy-5-methyl-3-2H-furanone  (cytosol)
   Genes: none (spontaneous)

6. methionine synthase, EC 2.1.1.13
   5-Methyltetrahydrofolate + L-Homocysteine => H+ + L-Methionine + 5,6,7,8-Tetrahydrofolate  (cytosol)
   Genes: SBO_4040 or SBO_3841

7. methionine adenosyltransferase, EC 2.5.1.6
   ATP + H2O + L-Methionine => S-Adenosyl-L-methionine + Phosphate + Diphosphate  (cytosol)
   Genes: SBO_3048

8. methionine oxidation (spontaneous)
   Hydrogen peroxide + L-Methionine => H2O + L-Methionine Sulfoxide  (cytosol)
   Genes: none (spontaneous)

9. L-methionine-S-oxide reductase, EC 1.8.4.13, 1.8.4.14
   L-Methionine Sulfoxide + Reduced thioredoxin => H2O + L-Methionine + Oxidized thioredoxin  (cytosol)
   Genes: (SBO_4224 and SBO_2614) or (SBO_4224 and SBO_3791) or (SBO_3553 and SBO_2614) or (SBO_3553 and SBO_3791)

10. methionine oxidation 2 (spontaneous)
   Hydrogen peroxide + L-Methionine => H2O + L-methionine-R-sulfoxide  (cytosol)
   Genes: none (spontaneous)

11. L-methionine-R-sulfoxide reductase, EC 1.8.4.14
   L-methionine-R-sulfoxide + Reduced thioredoxin => H2O + L-Methionine + Oxidized thioredoxin  (cytosol)
   Genes: (SBO_1317 and SBO_2614) or (SBO_1317 and SBO_3791)

12. homoserine O-succinyltransferase, EC 2.3.1.46
   L-Homoserine + Succinyl-CoA => CoA + O-Succinyl-L-homoserine  (cytosol)
   Genes: SBO_4033

13. O-succinylhomoserine lyase (L-cysteine), EC 2.5.1.48
   L-Cysteine + O-Succinyl-L-homoserine => L-Cystathionine + H+ + Succinate  (cytosol)
   Genes: SBO_3959

14. cystathionine b-lyase, EC 4.4.1.8
   L-Cystathionine + H2O => L-Homocysteine + Ammonium + Pyruvate  (cytosol)
   Genes: SBO_1512 or SBO_3002

Subsystem: Methionine Metabolism